Pathway: Chloroalkane and chloroalkene degradation - Sphingobium sp. TA15
KEGG pathway spta00625
Organism: Sphingobium sp. TA15 (Prokaryotes > Bacteria > Alphaproteobacteria > Sphingobium)
Derived from the reference map by orthology, which does not show that the pathway is active here.
Only part of this genome's gene assignments is listed here.
Class: Metabolism > Xenobiotics biodegradation and metabolism

[Reactions]
1,2-Dichloroethane => 2-Chloroethanol. 1,2-Dichloroethane + H2O <=> 2-Chloroethanol + Hydrochloric acid (R05284, EC 3.8.1.5). Catalysed by haloalkane dehalogenase: dhaA_1 (Sj15T_12510), dhaA_2 (Sj15T_33480).
trans-1,3-Dichloropropene => trans-3-Chloro-2-propene-1-ol. trans-1,3-Dichloropropene + H2O <=> trans-3-Chloro-2-propene-1-ol + Hydrochloric acid (R05367, EC 3.8.1.5). Catalysed by haloalkane dehalogenase: dhaA_1, dhaA_2.
cis-1,3-Dichloropropene => cis-3-Chloro-2-propene-1-ol. cis-1,3-Dichloropropene + H2O <=> cis-3-Chloro-2-propene-1-ol + Hydrochloric acid (R05368, EC 3.8.1.5). Catalysed by haloalkane dehalogenase: dhaA_1, dhaA_2.
